One subsystem of 1262881.0 (lanl/friendlyNets), a genome-scale metabolic model of Eubacterium sp. CAG:161: 4 reactions and 5 genes.
The model file names no subsystems; reactions are grouped by the subsystem or pathway that their identifiers have in BiGG, VMH, KEGG or MetaCyc, so a group may be only a fragment of its pathway.

reaction | equation | compartment | EC | gene rule | PMID
rxn02527 | Butanal + NADH + H+ ⇌ n-Butanol + NAD | cytosol | 1.1.1.- | CCY70258.1 or CCY70257.1 | -
Acetoacetate:CoA ligase (AMP-forming) | Acetoacetate + ATP + CoA → PPi + AMP + H+ + Acetoacetyl-CoA | cytosol | 6.2.1.16 | CCY69918.1 | -
butanoyl-CoA:phosphate butanoyltransferase | Phosphate + Butyryl-CoA ⇌ Butanoylphosphate + CoA | cytosol | 2.3.1.19 | CCY69595.1 | -
ATP:butanoate 1-phosphotransferase | Butyrate + ATP ⇌ ADP + Butanoylphosphate | cytosol | 2.7.2.7 | CCY69594.1 | -

Genes: CCY70258.1, CCY70257.1, CCY69918.1, CCY69595.1, CCY69594.1

Subsystem: Butanoate metabolism